pyrimidine deoxyribonucleotides de novo biosynthesis IV in Pseudomonas putida KT2440
Subsystem of RA9 (SystemsBioinformatics/pub-data), a genome-scale metabolic model of Pseudomonas putida KT2440. It holds 4 reactions and 3 genes.

- ATP + dTDP -> ADP + dTTP in the system. dTDP kinase (EC 2.7.4.6), encoded by PP_0849.
- CDP + Red-Thioredoxin -> dCDP + Ox-Thioredoxin + H2O in the system. CDP reductase (EC 1.17.4.1), encoded by PP_1179.
- ATP + dCDP -> ADP + dCTP in the system. dCDP kinase (EC 2.7.4.6), encoded by PP_0849.
- dUMP + (-)CH2H4folate -> DIHYDROFOLATE-GLU-N + dTMP in the system. thymidylate synthase;dTMP synthase;5,10-methylenetetrahydrofolate:dUMP C-methyltransferase (EC 2.1.1.45), encoded by PP_5141.

Genes: PP_0849, PP_1179, PP_5141